D-Glutamine and D-glutamate metabolism in Serratia liquefaciens
Subsystem of Serratia_liquefaciens_S45_bc45_testmultiplegenomes (TheMEMOLab/SalmonMicrobialGenomeAtlas_SMGA), a genome-scale metabolic model of Serratia liquefaciens. It holds 3 reactions and 3 genes.
The model file names no subsystems; reactions are grouped by the subsystem or pathway that their identifiers have in BiGG, VMH, KEGG or MetaCyc, so a group may be only a fragment of its pathway.

1. glutamate racemase (R_rxn00193), EC 5.1.1.3
   L-Glutamate <-> D-Glutamate  (cytosol)
   Genes: Serratia_liquefaciens_S45_bc45__testmultiplegenomes.RAST.CDS.2089

2. UDP N acetylmuramoyl L alanine D glutamate ligaseADP forming (R_rxn02008), EC 6.3.2.9
   ATP + D-Glutamate + UDP-N-acetylmuramoyl-L-alanine -> H+ + ADP + Phosphate + UDP-N-acetylmuramoyl-L-alanyl-D-glutamate  (cytosol)
   Genes: Serratia_liquefaciens_S45_bc45__testmultiplegenomes.RAST.CDS.1146

3. UDP N acetylmuramate L alanine ligase ADP forming (R_rxn02286), EC 6.3.2.8
   ATP + L-Alanine + UDP-N-acetylmuramate -> H+ + ADP + Phosphate + UDP-N-acetylmuramoyl-L-alanine  (cytosol)
   Genes: Serratia_liquefaciens_S45_bc45__testmultiplegenomes.RAST.CDS.1143

Genes: Serratia_liquefaciens_S45_bc45__testmultiplegenomes.RAST.CDS.2089, Serratia_liquefaciens_S45_bc45__testmultiplegenomes.RAST.CDS.1146, Serratia_liquefaciens_S45_bc45__testmultiplegenomes.RAST.CDS.1143